Organism: Bos taurus
Category: Metabolic
Propagated by homology from PW027106

Summary
A triglyceride (TG, triacylglycerol, TAG, or triacylglyceride) is an ester derived from glycerol and three fatty acids. Triglycerides are the main constituents of body fat in humans and other animals, as well as vegetable fat. They are also present in the blood to enable the bidirectional transference of adipose fat and blood glucose from the liver, and are a major component of human skin oils (Wikipedia). De novo biosynthesis of triglycerides is also known as the phosphatidic acid pathway, and it is mainly associated with the liver and adipose tissue. All membrane-localized enzymes are coloured dark green in the image. First, dihydroxyacetone phosphate (or glycerone phosphate) from glycolysis is used by the cytosolic enzyme glycerol-3-phosphate dehydrogenase [NAD(+)] to synthesize sn-glycerol 3-phosphate. Second, the mitochondrial outer membrane enzyme glycerol-3-phosphate acyltransferase esterifies an acyl-group to the sn-1 position of sn-glycerol 3-phosphate to form 1-acyl-sn-glycerol 3-phosphate (lysophosphatidic acid or LPA). The next three steps are localized to the endoplasmic reticulum membrane. The enzyme 1-acyl-sn-glycerol-3-phosphate acyltransferase converts LPA into phosphatidic acid (1,2-diacyl-sn-glycerol 3-phosphate) by esterifying an acyl-group to the sn-2 position of the glycerol backbone. Next, magnesium-dependent phosphatidate phosphatase catalyzes the conversion of phosphatidic acid into diacylglycerol. Last, the enzyme diacylglycerol O-acyltransferase synthesizes triacylglycerol from diacylglycerol and a fatty acyl-CoA.

Proteins
Glycerol-3-phosphate dehydrogenase [NAD(+)], cytoplasmic (GPD1, Q5EA88); Dihydroxyacetone phosphate acyltransferase (GNPAT, A4IF87); Lipin 1 (LPIN1, E1BPE8); Diacylglycerol O-acyltransferase 1 (DGAT1, Q8MK44); 1-acyl-sn-glycerol-3-phosphate acyltransferase alpha (AGPAT1, Q95JH2)

Metabolites
Coenzyme A; DG(19:0/21:0/0:0); Dihydroxyacetone phosphate; Glycerol 3-phosphate; Heneicosanoyl-CoA; Hydrogen Ion; LPA(19:0/0:0); NAD; NADH; Nonadecanoyl-CoA; PA(19:0/21:0); Phosphate; TG(19:0/21:0/21:0); Water

Reactions
1. NADH + Dihydroxyacetone phosphate + Hydrogen Ion => NAD + Glycerol 3-phosphate; catalyst: Glycerol-3-phosphate dehydrogenase [NAD(+)], cytoplasmic (GPD1)
2. Nonadecanoyl-CoA + Glycerol 3-phosphate => Coenzyme A + LPA(19:0/0:0); catalyst: Dihydroxyacetone phosphate acyltransferase (GNPAT)
3. Transport: LPA(19:0/0:0) [Mitochondrial Outer Membrane] => LPA(19:0/0:0) [Endoplasmic Reticulum Membrane]
4. Heneicosanoyl-CoA + LPA(19:0/0:0) => Coenzyme A + PA(19:0/21:0); catalyst: 1-acyl-sn-glycerol-3-phosphate acyltransferase alpha (AGPAT1)
5. Water + PA(19:0/21:0) => DG(19:0/21:0/0:0) + Phosphate; catalyst: Lipin 1 (LPIN1)
6. Heneicosanoyl-CoA + DG(19:0/21:0/0:0) => Coenzyme A + TG(19:0/21:0/21:0); catalyst: Diacylglycerol O-acyltransferase 1 (DGAT1)

Linked pathways
Glycolysis via Dihydroxyacetone phosphate

References
PMID 8944226

Pathway: De Novo Triacylglycerol Biosynthesis TG(19:0/21:0/21:0) (SMP0108305, PW109347)